Aminobenzoate degradation in Escherichia coli 2846750
Subsystem of AGORA2 Escherichia coli 2846750, a genome-scale metabolic model of Escherichia coli 2846750, version 2.01. It holds 4 reactions and 5 genes.

- 4-hydroxybenzoate + H+ <-> CO2 + Phenol in the cytosol. 4 hydroxybenzoate carboxy lyase phenol forming, encoded by EC2846750_RS23050.
- 4-nitrophenyl phosphate(2-) + H2O -> H+ + phosphate + 4-Hydroxynitrobenzene, p-Nitrophenol in the cytosol. 4-Nitrophenyl phosphate phosphohydrolase (EC 3.1.3.1, 3.1.3.2, 3.1.3.41), encoded by EC2846750_RS01955 or WP_001635837.1.
- anthranilate + ATP <-> N-Adenylylanthranilate + Diphosphate in the cytosol. ATP:anthranilate N-adenylyltransferase, encoded by EC2846750_RS00790.
- Benzamide + H2O -> benzoate + Ammonium in the cytosol. Acylamide aminohydrolase (EC 3.5.1.4), encoded by EC2846750_RS01115.